Pentose phosphate pathway in Eubacterium sp. CAG:38
Subsystem of 1262889.0 (lanl/friendlyNets), a genome-scale metabolic model of Eubacterium sp. CAG:38. It holds 12 reactions and 15 genes.
The model file names no subsystems; reactions are grouped by the subsystem or pathway that their identifiers have in BiGG, VMH, KEGG or MetaCyc, so a group may be only a fragment of its pathway.

1. ATP:2-dehydro-3-deoxy-D-gluconate 6-phosphotransferase (rxn01123_c0), EC 2.7.1.178, 2.7.1.45
   ATP + 2-keto-3-deoxygluconate => ADP + H+ + 2-Keto-3-deoxy-6-phosphogluconate  (cytosol)
   Genes: CDE37025.1 or CDE36778.1 or CDE35282.1

2. 2-dehydro-3-deoxy-D-gluconate-6-phosphate D-glyceraldehyde-3-phosphate-lyase (rxn03884_c0), EC 4.1.2.-, 4.1.2.14
   2-Keto-3-deoxy-6-phosphogluconate <=> Pyruvate + Glyceraldehyde3-phosphate  (cytosol)
   Genes: CDE36777.1 or CDE35569.1

3. sedoheptulose-7-phosphate:D-glyceraldehyde-3-phosphate glyceronetransferase (rxn01333_c0), EC 2.2.1.2
   Sedoheptulose7-phosphate + Glyceraldehyde3-phosphate <=> D-fructose-6-phosphate + D-Erythrose4-phosphate  (cytosol)
   Genes: CDE36112.1

4. Sedoheptulose-7-phosphate:D-glyceraldehyde-3-phosphate glycolaldehyde transferase (rxn01200_c0), EC 2.2.1.1
   Glyceraldehyde3-phosphate + Sedoheptulose7-phosphate <=> ribose-5-phosphate + D-Xylulose5-phosphate  (cytosol)
   Genes: CDE35257.1

5. D-ribose-5-phosphate aldose-ketose-isomerase (rxn00777_c0), EC 5.3.1.6
   ribose-5-phosphate <=> D-Ribulose5-phosphate  (cytosol)
   Genes: CDE35992.1

6. D-Ribulose-5-phosphate 3-epimerase (rxn01116_c0), EC 5.1.3.1
   D-Ribulose5-phosphate <=> D-Xylulose5-phosphate  (cytosol)
   Genes: CDE35553.1 or CDE36968.1

7. D-Xylulose 5-phosphate D-glyceraldehyde-3-phosphate-lyase (adding phosphate; acetyl-phosphate-forming) (rxn01187_c0), EC 4.1.2.22, 4.1.2.9
   Phosphate + D-Xylulose5-phosphate => H2O + Glyceraldehyde3-phosphate + Acetylphosphate  (cytosol)
   Genes: CDE36108.1

8. ATP:D-ribose-5-phosphate diphosphotransferase (rxn00770_c0), EC 2.7.6.1
   ATP + ribose-5-phosphate <=> AMP + H+ + PRPP  (cytosol)
   Genes: CDE36009.1

9. D-Ribose 1,5-phosphomutase (rxn00778_c0), EC 5.4.2.2, 5.4.2.7
   Ribose 1-phosphate <=> ribose-5-phosphate  (cytosol)
   Genes: CDE36661.1

10. 6-Phospho-D-glucono-1,5-lactone lactonohydrolase (rxn01476_c0), EC 3.1.1.31
   6-phospho-D-glucono-1-5-lactone + H2O => 6-Phospho-D-gluconate + H+  (cytosol)
   Genes: CDE35295.1

11. 2-Deoxy-D-ribose 1-phosphate 1,5-phosphomutase (rxn01986_c0), EC 5.4.2.7
   deoxyribose-1-phosphate <=> deoxyribose-5-phosphate  (cytosol)
   Genes: CDE36661.1

12. ATP:D-Gluconate 6-phosphotransferase (rxn01275_c0), EC 2.7.1.12
   GLCN + ATP => ADP + H+ + 6-Phospho-D-gluconate  (cytosol)
   Genes: CDE35901.1

Genes: CDE36777.1, CDE35569.1, CDE35992.1, CDE37025.1, CDE36778.1, CDE35282.1, CDE35553.1, CDE36968.1, CDE35295.1, CDE36112.1, CDE36661.1, CDE36009.1, CDE36108.1, CDE35257.1, CDE35901.1